Porphyrin and chlorophyll metabolism in Bartonella tribocorum (strain CIP 105476 / IBS 506)
Subsystem of Path2Models BMID000000140298, a genome-scale metabolic model of Bartonella tribocorum (strain CIP 105476 / IBS 506). It holds 10 reactions and 16 genes.
The model assigns no subsystems; reactions are grouped by the KEGG pathway of their KEGG reaction, so a group may be only a fragment of its pathway. Arrows are two-way because the pipeline did not curate directions.

1. protoheme IX farnesyltransferase (MNXR55622_i), EC 2.5.1.-
   H2O + heme b + Farnesyl diphosphate ⇌ diphosphate(3-) + ferroheme o  (intracellular)
   Genes: Btr_0654 or MetaCyc_GJEK_585_MONOMER

2. R07412 (MNXR2936_i)
   ferroheme o ⇌ heme a  (intracellular)
   Genes: Btr_1320

3. L-glutamate:tRNA(Glu) ligase (AMP-forming) (MNXR48752_i), EC 6.1.1.17, 6.1.1.24
   ATP + L-glutamate + tRNA(Glu) ⇌ diphosphate(3-) + AMP + L-glutamyl-tRNA(Glu)  (intracellular)
   Genes: Btr_0931 or Btr_0938 or MetaCyc_GJEK_830_MONOMER or MetaCyc_GJEK_837_MONOMER

4. hydrogenobyrinic-acid-a,c-diamide:cobalt cobalt-ligase (ADP-forming) (MNXR55153_i), EC 6.6.1.2
   H2O + ATP + Co(2+) + hydrogenobyrinate a,c-diamide ⇌ 3 H(+) + ADP + phosphate + cob(II)yrinic acid a,c diamide(4-)  (intracellular)
   Genes: Btr_2554 or Btr_2555 or MetaCyc_GJEK_2024_MONOMER or MetaCyc_GJEK_2025_MONOMER

5. cob(II)yrinic acid-a,c-diamide:FMN oxidoreductase (MNXR59809_i), EC 1.16.8.1
   2 H(+) + flavin mononucleotide + 2 Cob(I)yrinate a,c diamide ⇌ FMNH2 + 2 cob(II)yrinic acid a,c diamide(4-)  (intracellular)
   Genes: Btr_1346

6. Nicotinate-nucleotide:dimethylbenzimidazole phospho-D-ribosyltransferase (MNXR3837_i), EC 2.4.2.21
   H(+) + alpha-ribazole 5'-phosphate(2-) + nicotinate ⇌ 5,6-dimethylbenzimidazole + nicotinate beta-D-ribonucleotide  (intracellular)
   Genes: Btr_1128 or MetaCyc_GJEK_1001_MONOMER

7. Uroporphyrinogen-III carboxy-lyase (MNXR5288_i), EC 4.1.1.37
   4 H(+) + uroporphyrinogen III(8-) ⇌ 4 CO(2) + coproporphyrinogen III(4-)  (intracellular)

8. coproporphyrinogen-III:S-adenosyl-L-methionine oxidoreductase(decarboxylating) (MNXR1273_i), EC 1.3.99.22
   2 CO(2) + 2 5'-deoxyadenosine + protoporphyrinogen(2-) + 2 L-methionine zwitterion ⇌ 2 S-adenosyl-L-methionine + coproporphyrinogen III(4-)  (intracellular)
   Genes: Btr_0052 or MetaCyc_GJEK_49_MONOMER

9. Coproporphyrinogen:oxygen oxidoreductase(decarboxylating) (MNXR1272_i), EC 1.3.3.3
   2 H(+) + dioxygen + coproporphyrinogen III(4-) ⇌ 2 CO(2) + 2 H2O + protoporphyrinogen(2-)  (intracellular)
   Genes: Btr_0052

10. protoheme ferro-lyase (protoporphyrin-forming) (MNXR55401_i), EC 4.99.1.1
   2 H(+) + heme b ⇌ Fe(2+) + Protoporphyrin  (intracellular)